Metabolic pathways - Mycoplasmopsis verecunda
KEGG pathway mver01100
Organism: Mycoplasmopsis verecunda (Prokaryotes > Bacteria > Mycoplasmatota > Mycoplasmopsis)
Projected from a reference pathway through KEGG orthologs, so not all of it need apply to this organism.
Class: Pathway map

Glycolysis, core module involving three-carbon compounds (module M00002, complete in this genome)
1) Glycerone phosphate <=> D-Glyceraldehyde 3-phosphate. D-Glyceraldehyde 3-phosphate <=> Glycerone phosphate (R01015, EC 5.3.1.1). Catalysed by triosephosphate isomerase (TIM): tpiA (SAM46_01305).
2) D-Glyceraldehyde 3-phosphate <=> 3-Phospho-D-glyceroyl phosphate. D-Glyceraldehyde 3-phosphate + Orthophosphate + NAD+ <=> 3-Phospho-D-glyceroyl phosphate + NADH + H+ (R01061, EC 1.2.1.12). Catalysed by glyceraldehyde 3-phosphate dehydrogenase (phosphorylating): gap (SAM46_02185).
3) 3-Phospho-D-glyceroyl phosphate <=> 3-Phospho-D-glycerate. ATP + 3-Phospho-D-glycerate <=> ADP + 3-Phospho-D-glyceroyl phosphate (R01512, EC 2.7.2.3). Catalysed by phosphoglycerate kinase: SAM46_01520.
4) 3-Phospho-D-glycerate <=> 2-Phospho-D-glycerate. 2-Phospho-D-glycerate <=> 3-Phospho-D-glycerate (R01518, EC 5.4.2.12). Catalysed by 2,3-bisphosphoglycerate-independent phosphoglycerate mutase: gpmI (SAM46_02000).
5) 2-Phospho-D-glycerate <=> Phosphoenolpyruvate. 2-Phospho-D-glycerate <=> Phosphoenolpyruvate + H2O (R00658, EC 4.2.1.11). Catalysed by enolase 1/2/3: eno (SAM46_00120).
6) Phosphoenolpyruvate <=> Pyruvate. ATP + Pyruvate <=> ADP + Phosphoenolpyruvate (R00200, EC 2.7.1.40). Catalysed by pyruvate kinase: pyk (SAM46_00480).

Glycolysis (Embden-Meyerhof pathway), glucose => pyruvate (module M00001, partly present)
1) alpha-D-Glucose <=> alpha-D-Glucose 6-phosphate. Reaction R01786 or R02189 or R09085. No gene is listed for this step.
2) alpha-D-Glucose 6-phosphate <=> D-Fructose 6-phosphate (R13199, EC 5.3.1.9). Catalysed by glucose-6-phosphate isomerase: SAM46_02720.
3) D-Fructose 6-phosphate <=> D-Fructose 1,6-bisphosphate. Reaction R00756 or R05805. No gene is listed for this step.
4) D-Fructose 1,6-bisphosphate <=> Glycerone phosphate + D-Glyceraldehyde 3-phosphate (R01068, EC 4.1.2.13). Catalysed by fructose-bisphosphate aldolase, class II: fba (SAM46_02955).
5) Glycerone phosphate <=> D-Glyceraldehyde 3-phosphate. Reaction R01015 (tpiA), as in step 1 of module M00002.
6) D-Glyceraldehyde 3-phosphate <=> 3-Phospho-D-glyceroyl phosphate. Reaction R01061 (gap), as in step 2 of module M00002.
7) 3-Phospho-D-glyceroyl phosphate <=> 3-Phospho-D-glycerate. Reaction R01512 (SAM46_01520), as in step 3 of module M00002.
8) 3-Phospho-D-glycerate <=> 2-Phospho-D-glycerate. Reaction R01518 (gpmI), as in step 4 of module M00002.
9) 2-Phospho-D-glycerate <=> Phosphoenolpyruvate. Reaction R00658 (eno), as in step 5 of module M00002.
10) Phosphoenolpyruvate <=> Pyruvate. Reaction R00200 (pyk), as in step 6 of module M00002.

Reductive pentose phosphate cycle (Calvin cycle) (module M00165, partly present)
1) CO2 + D-Ribulose 1,5-bisphosphate <=> 3-Phospho-D-glycerate. Reaction R00024. No gene is listed for this step.
2) 3-Phospho-D-glycerate <=> 3-Phospho-D-glyceroyl phosphate. Reaction R01512 (SAM46_01520), as in step 3 of module M00002.
3) 3-Phospho-D-glyceroyl phosphate <=> D-Glyceraldehyde 3-phosphate. Reaction R01061 (gap), as in step 2 of module M00002.
4) D-Glyceraldehyde 3-phosphate <=> Glycerone phosphate. Reaction R01015 (tpiA), as in step 1 of module M00002.
5) D-Glyceraldehyde 3-phosphate + Glycerone phosphate <=> D-Fructose 1,6-bisphosphate. Reaction R01068 (fba), as in step 4 of module M00001.
6) D-Fructose 1,6-bisphosphate <=> D-Fructose 6-phosphate. Reaction R00762. No gene is listed for this step.
7) D-Fructose 6-phosphate + D-Glyceraldehyde 3-phosphate <=> D-Erythrose 4-phosphate + D-Xylulose 5-phosphate. Reaction R01067. No gene is listed for this step.
8) D-Erythrose 4-phosphate + Glycerone phosphate <=> Sedoheptulose 1,7-bisphosphate. Sedoheptulose 1,7-bisphosphate <=> Glycerone phosphate + D-Erythrose 4-phosphate (R01829, EC 4.1.2.13). Catalysed by fructose-bisphosphate aldolase, class II: fba.
9) From the product of step 7: D-Erythrose 4-phosphate + D-Fructose 6-phosphate <=> Sedoheptulose 7-phosphate + D-Glyceraldehyde 3-phosphate. Reaction R08575. No gene is listed for this step.
10) From the product of step 8: Sedoheptulose 1,7-bisphosphate <=> Sedoheptulose 7-phosphate. Reaction R01845. No gene is listed for this step.
11) Sedoheptulose 7-phosphate + D-Glyceraldehyde 3-phosphate <=> D-Ribose 5-phosphate + D-Xylulose 5-phosphate. Reaction R01641. No gene is listed for this step.
12) D-Ribose 5-phosphate <=> D-Ribulose 5-phosphate (R01056, EC 5.3.1.6). Catalysed by ribose 5-phosphate isomerase B: SAM46_02765.
13) From the product of step 11: D-Xylulose 5-phosphate <=> D-Ribulose 5-phosphate. D-Ribulose 5-phosphate <=> D-Xylulose 5-phosphate (R01529, EC 5.1.3.1). Catalysed by ribulose-phosphate 3-epimerase: SAM46_00660.
14) D-Ribulose 5-phosphate <=> D-Ribulose 1,5-bisphosphate. Reaction R01523. No gene is listed for this step.

C1-unit interconversion, prokaryotes (module M00140, partly present)
1) Tetrahydrofolate <=> 5,10-Methylenetetrahydrofolate. 5,10-Methylenetetrahydrofolate + Glycine + H2O <=> Tetrahydrofolate + L-Serine (R00945, EC 2.1.2.1). Catalysed by glycine hydroxymethyltransferase: glyA (SAM46_02040).
2) 5,10-Methylenetetrahydrofolate <=> 5,10-Methenyltetrahydrofolate. 5,10-Methylenetetrahydrofolate + NADP+ <=> 5,10-Methenyltetrahydrofolate + NADPH (R01220, EC 1.5.1.5). Catalysed by methylenetetrahydrofolate dehydrogenase (NADP+) / methenyltetrahydrofolate cyclohydrolase: SAM46_02970.
3) 5,10-Methenyltetrahydrofolate <=> 10-Formyltetrahydrofolate. 5,10-Methenyltetrahydrofolate + H2O <=> 10-Formyltetrahydrofolate + H+ (R01655, EC 3.5.4.9). Catalysed by methylenetetrahydrofolate dehydrogenase (NADP+) / methenyltetrahydrofolate cyclohydrolase: SAM46_02970.
4) 10-Formyltetrahydrofolate <=> Tetrahydrofolate. Reaction R00943. No gene is listed for this step.

Methionine degradation (module M00035, partly present)
1) L-Methionine <=> S-Adenosyl-L-methionine. Orthophosphate + Diphosphate + S-Adenosyl-L-methionine <=> ATP + L-Methionine + H2O (R00177, EC 2.5.1.6). Catalysed by S-adenosylmethionine synthetase: metK (SAM46_02030).
2) S-Adenosyl-L-methionine <=> S-Adenosyl-L-homocysteine. S-Adenosyl-L-methionine + DNA cytosine <=> S-Adenosyl-L-homocysteine + 5-Methylcytosine in DNA (R04858, EC 2.1.1.37). Catalysed by DNA (cytosine-5)-methyltransferase 1: SAM46_00280, SAM46_02460, SAM46_03005.
3) S-Adenosyl-L-homocysteine <=> L-Homocysteine. Reaction R00192. No gene is listed for this step.
4) L-Serine + L-Homocysteine <=> L-Cystathionine. Reaction R01290. No gene is listed for this step.

Further reactions
alpha-D-Glucose 6-phosphate <=> beta-D-Glucose 6-phosphate (R02739, EC 5.3.1.9). Catalysed by glucose-6-phosphate isomerase: SAM46_02720.
L-Glutamate <=> L-Glutamyl-tRNA(Glu). tRNA(Glu) + L-Glutamate + ATP <=> L-Glutamyl-tRNA(Glu) + Diphosphate + AMP (R05578, EC 6.1.1.24). Catalysed by nondiscriminating glutamyl-tRNA synthetase: gltX (SAM46_03050).
Uridine <=> alpha-D-Ribose 1-phosphate. Uridine + Orthophosphate <=> Uracil + alpha-D-Ribose 1-phosphate (R01876, EC 2.4.2.2). Catalysed by pyrimidine-nucleoside phosphorylase: SAM46_01620.
Guanosine <=> alpha-D-Ribose 1-phosphate. Guanosine + Orthophosphate <=> Guanine + alpha-D-Ribose 1-phosphate (R02147, EC 2.4.2.1). Catalysed by purine-nucleoside phosphorylase: deoD (SAM46_01625), deoD (SAM46_01630).
5-Amino-6-(5'-phospho-D-ribitylamino)uracil <=> 5-Amino-6-(1-D-ribitylamino)uracil. 5-Amino-6-(5'-phospho-D-ribitylamino)uracil + H2O <=> 5-Amino-6-(1-D-ribitylamino)uracil + Orthophosphate (R07280, EC 3.1.3.104). Catalysed by 5-amino-6-(5-phospho-D-ribitylamino)uracil phosphatase: SAM46_02815.
Riboflavin <=> FMN. ATP + Riboflavin <=> ADP + FMN (R00549, EC 2.7.1.26). Catalysed by riboflavin kinase / FMN adenylyltransferase: SAM46_00695.
FMN <=> FAD. ATP + FMN <=> Diphosphate + FAD (R00161, EC 2.7.7.2). Catalysed by riboflavin kinase / FMN adenylyltransferase: SAM46_00695.
Adenylyl-[sulfur-carrier protein] <=> Thiocarboxy-[sulfur-carrier protein]. [Enzyme]-S-sulfanylcysteine + Adenylyl-[sulfur-carrier protein] + Reduced acceptor <=> AMP + Thiocarboxy-[sulfur-carrier protein] + [Enzyme]-cysteine + Acceptor (R07461, EC 2.8.1.4). Catalysed by tRNA uracil 4-sulfurtransferase: thiI (SAM46_03280).
Nicotinate D-ribonucleotide <=> Deamino-NAD+. ATP + Nicotinate D-ribonucleotide <=> Diphosphate + Deamino-NAD+ (R03005, EC 2.7.7.18). Catalysed by nicotinate-nucleotide adenylyltransferase: SAM46_01825.
Deamino-NAD+ <=> NAD+. ATP + Deamino-NAD+ + Ammonia <=> AMP + Diphosphate + NAD+ (R00189, EC 6.3.1.5). Catalysed by NAD+ synthase: nadE (SAM46_01465).
Anthraniloyl-CoA <=> 2-Methylquinolin-4-ol. Anthraniloyl-CoA + 2 Malonyl-CoA <=> 2-Methylquinolin-4-ol + 3 CO2 + 3 CoA (R12049, EC 2.3.1.-). Catalysed by acyl carrier protein: SAM46_00635.
Pantetheine 4'-phosphate <=> Dephospho-CoA. ATP + Pantetheine 4'-phosphate <=> Diphosphate + Dephospho-CoA (R03035, EC 2.7.7.3). Catalysed by pantetheine-phosphate adenylyltransferase: coaD (SAM46_00465).
Acetate <=> Acetyl phosphate. ATP + Acetate <=> ADP + Acetyl phosphate (R00315, EC 2.7.2.1). Catalysed by acetate kinase: SAM46_00460.
Inosine <=> Hypoxanthine. Inosine + Orthophosphate <=> Hypoxanthine + alpha-D-Ribose 1-phosphate (R01863, EC 2.4.2.1). Catalysed by purine-nucleoside phosphorylase: deoD.
Thiamin monophosphate <=> Thiamine. Thiamin monophosphate + H2O <=> Thiamine + Orthophosphate (R02135, EC 3.1.3.100). Catalysed by ribosome biogenesis GTPase / thiamine phosphate phosphatase: rsgA (SAM46_00665).
2-trans,6-trans-Farnesal <=> Farnesoic acid. 2-trans,6-trans-Farnesal + NAD+ + H2O <=> Farnesoic acid + NADH + H+ (R08146, EC 1.2.1.3). Catalysed by aldehyde dehydrogenase (NAD+): SAM46_00200.
dTMP <=> dTDP. ATP + dTMP <=> ADP + dTDP (R02094, EC 2.7.4.9). Catalysed by dTMP kinase: tmk (SAM46_02840).
L-Aspartate <=> beta-Alanine. L-Aspartate <=> beta-Alanine + CO2 (R00489, EC 4.1.1.15). Catalysed by glutamate decarboxylase: SAM46_03325.
Dephospho-CoA <=> CoA. ATP + Dephospho-CoA <=> ADP + CoA (R00130, EC 2.7.1.24). Catalysed by dephospho-CoA kinase: SAM46_01750.
3-Aminopropanal <=> beta-Alanine. 3-Aminopropanal + NAD+ + H2O <=> beta-Alanine + NADH + H+ (R00904, EC 1.2.1.3). Catalysed by aldehyde dehydrogenase (NAD+): SAM46_00200.
AMP <=> ADP. ATP + AMP <=> 2 ADP (R00127, EC 2.7.4.3). Catalysed by adenylate kinase: SAM46_00420.
GMP <=> GDP. ATP + GMP <=> ADP + GDP (R00332, EC 2.7.4.8). Catalysed by guanylate kinase: gmk (SAM46_00680).
UMP <=> UDP. ATP + UMP <=> ADP + UDP (R00158, EC 2.7.4.22). Catalysed by uridylate kinase: pyrH (SAM46_02810).
N4-Acetylaminobutanal <=> 4-Acetamidobutanoate. N4-Acetylaminobutanal + NAD+ + H2O <=> 4-Acetamidobutanoate + NADH + H+ (R05050, EC 1.2.1.3). Catalysed by aldehyde dehydrogenase (NAD+): SAM46_00200.
1-Acyl-sn-glycerol 3-phosphate <=> Phosphatidate. Phosphatidate + CoA <=> 1-Acyl-sn-glycerol 3-phosphate + Acyl-CoA (R02241, EC 2.3.1.51). Catalysed by 1-acyl-sn-glycerol-3-phosphate acyltransferase: SAM46_00855.
2,5-Dioxopentanoate <=> 2-Oxoglutarate. 2,5-Dioxopentanoate + NADP+ + H2O <=> 2-Oxoglutarate + NADPH + H+ (R00264, EC 1.2.1.3). Catalysed by aldehyde dehydrogenase (NAD+): SAM46_00200.
L-Glutamate <=> 4-Aminobutanoate. L-Glutamate <=> 4-Aminobutanoate + CO2 (R00261, EC 4.1.1.15). Catalysed by glutamate decarboxylase: SAM46_03325.
Phosphatidate <=> CDP-diacylglycerol. CTP + Phosphatidate <=> Diphosphate + CDP-diacylglycerol (R01799, EC 2.7.7.41). Catalysed by phosphatidate cytidylyltransferase: SAM46_00385.
D-Ribose 5-phosphate <=> 5-Phospho-alpha-D-ribose 1-diphosphate. ATP + D-Ribose 5-phosphate <=> AMP + 5-Phospho-alpha-D-ribose 1-diphosphate (R01049, EC 2.7.6.1). Catalysed by ribose-phosphate pyrophosphokinase: SAM46_00735.
CoA <=> Acyl-carrier protein. CoA + Apo-[acyl-carrier protein] <=> Adenosine 3',5'-bisphosphate + Acyl-carrier protein (R01625, EC 2.7.8.7). Catalysed by holo-[acyl-carrier protein] synthase: SAM46_00860.
L-Glutamate <=> L-Glutamine. L-Glutamine + H2O <=> L-Glutamate + Ammonia (R00256, EC 3.5.1.2). Catalysed by glutaminase: glsA (SAM46_03330).
Acetaldehyde <=> Acetate. Acetaldehyde + NAD+ + H2O <=> Acetate + NADH + H+ (R00710, EC 1.2.1.3). Catalysed by aldehyde dehydrogenase (NAD+): SAM46_00200.
Pyruvate <=> (R)-Lactate. (R)-Lactate + NAD+ <=> Pyruvate + NADH + H+ (R00704, EC 1.1.1.28). Catalysed by D-lactate dehydrogenase: SAM46_03425.
3-Sulfino-L-alanine <=> Hypotaurine. 3-Sulfino-L-alanine <=> Hypotaurine + CO2 (R02466, EC 4.1.1.15). Catalysed by glutamate decarboxylase: SAM46_03325.
Taurine <=> L-Cysteate. L-Cysteate <=> Taurine + CO2 (R01682, EC 4.1.1.15). Catalysed by glutamate decarboxylase: SAM46_03325.
Phosphoenolpyruvate <=> Pyruvate. Nucleoside triphosphate + Pyruvate <=> NDP + Phosphoenolpyruvate (R02320, EC 2.7.1.40). Catalysed by pyruvate kinase: pyk.
D-Glutamate <=> D-Glutamine. D-Glutamine + H2O <=> D-Glutamate + Ammonia (R01579, EC 3.5.1.2). Catalysed by glutaminase: glsA.
5'-Methylthioadenosine <=> 5'-S-Methyl-5'-thioinosine. 5'-Methylthioadenosine + H2O <=> 5'-S-Methyl-5'-thioinosine + Ammonia (R09660, EC 3.5.4.31). Catalysed by 5-methylthioadenosine/S-adenosylhomocysteine deaminase: SAM46_01435.
(S)-Methylmalonate semialdehyde <=> Methylmalonate. (S)-Methylmalonate semialdehyde + NAD+ + H2O <=> Methylmalonate + NADH + H+ (R03869, EC 1.2.1.3). Catalysed by aldehyde dehydrogenase (NAD+): SAM46_00200.
GDP <=> GTP. GTP + Pyruvate <=> GDP + Phosphoenolpyruvate (R00430, EC 2.7.1.40). Catalysed by pyruvate kinase: pyk.
Guanine <=> GMP. GMP + Diphosphate <=> Guanine + 5-Phospho-alpha-D-ribose 1-diphosphate (R01229, EC 2.4.2.8). Catalysed by hypoxanthine phosphoribosyltransferase: hpt (SAM46_03245).
Xanthine <=> Xanthosine 5'-phosphate. Xanthosine 5'-phosphate + Diphosphate <=> Xanthine + 5-Phospho-alpha-D-ribose 1-diphosphate (R02142, EC 2.4.2.8). Catalysed by hypoxanthine phosphoribosyltransferase: hpt.
Xanthosine <=> Xanthine. Xanthosine + Orthophosphate <=> Xanthine + alpha-D-Ribose 1-phosphate (R02297, EC 2.4.2.1). Catalysed by purine-nucleoside phosphorylase: deoD.
Deoxyguanosine <=> Guanine. Deoxyguanosine + Orthophosphate <=> Guanine + 2-Deoxy-D-ribose 1-phosphate (R01969, EC 2.4.2.1). Catalysed by purine-nucleoside phosphorylase: deoD.
Tetrahydrofolate <=> 10-Formyltetrahydrofolate. L-Methionyl-tRNA + 10-Formyltetrahydrofolate <=> Tetrahydrofolate + N-Formylmethionyl-tRNA (R03940, EC 2.1.2.9). Catalysed by methionyl-tRNA formyltransferase: fmt (SAM46_01735).
Adenosine <=> Adenine. Adenosine + Orthophosphate <=> Adenine + alpha-D-Ribose 1-phosphate (R01561, EC 2.4.2.1). Catalysed by purine-nucleoside phosphorylase: deoD.
AMP <=> Adenine. AMP + Diphosphate <=> Adenine + 5-Phospho-alpha-D-ribose 1-diphosphate (R00190, EC 2.4.2.7). Catalysed by adenine phosphoribosyltransferase: SAM46_02515.
dATP <=> dADP. dATP + Pyruvate <=> dADP + Phosphoenolpyruvate (R01138, EC 2.7.1.40). Catalysed by pyruvate kinase: pyk.
dADP <=> dAMP. ATP + dAMP <=> ADP + dADP (R01547, EC 2.7.4.3). Catalysed by adenylate kinase: SAM46_00420.
Deoxyadenosine <=> Adenine. Deoxyadenosine + Orthophosphate <=> Adenine + 2-Deoxy-D-ribose 1-phosphate (R02557, EC 2.4.2.1). Catalysed by purine-nucleoside phosphorylase: deoD.
1-(5'-Phosphoribosyl)-5-amino-4-imidazolecarboxamide <=> 5-Amino-4-imidazolecarboxyamide. 1-(5'-Phosphoribosyl)-5-amino-4-imidazolecarboxamide + Diphosphate <=> 5-Amino-4-imidazolecarboxyamide + 5-Phospho-alpha-D-ribose 1-diphosphate (R04378, EC 2.4.2.7). Catalysed by adenine phosphoribosyltransferase: SAM46_02515.
Hypoxanthine <=> Deoxyinosine. Deoxyinosine + Orthophosphate <=> Hypoxanthine + 2-Deoxy-D-ribose 1-phosphate (R02748, EC 2.4.2.1). Catalysed by purine-nucleoside phosphorylase: deoD.
IMP <=> Hypoxanthine. IMP + Diphosphate <=> Hypoxanthine + 5-Phospho-alpha-D-ribose 1-diphosphate (R01132, EC 2.4.2.8). Catalysed by hypoxanthine phosphoribosyltransferase: hpt.
D-Fructose 1-phosphate <=> Glycerone phosphate. D-Fructose 1-phosphate <=> Glycerone phosphate + D-Glyceraldehyde (R02568, EC 4.1.2.13). Catalysed by fructose-bisphosphate aldolase, class II: fba.
Cytidine <=> Uridine. Cytidine + H2O <=> Uridine + Ammonia (R01878, EC 3.5.4.5). Catalysed by cytidine deaminase: cdd (SAM46_02745).
Cytidine <=> Cytosine. Cytidine + Orthophosphate <=> Cytosine + alpha-D-Ribose 1-phosphate (R02296, EC 2.4.2.2). Catalysed by pyrimidine-nucleoside phosphorylase: SAM46_01620.
CDP <=> CMP. ATP + CMP <=> ADP + CDP (R00512, EC 2.7.4.25). Catalysed by CMP/dCMP kinase: cmk (SAM46_02920).
dUDP <=> dUMP. ATP + dUMP <=> ADP + dUDP (R02098, EC 2.7.4.9). Catalysed by dTMP kinase: tmk.
L-Serine <=> 5,10-Methylenetetrahydromethanopterin. L-Serine + 5,6,7,8-Tetrahydromethanopterin <=> 5,10-Methylenetetrahydromethanopterin + Glycine + H2O (R09099, EC 2.1.2.1). Catalysed by glycine hydroxymethyltransferase: glyA.
alpha-D-Ribose 1-phosphate <=> D-Ribose 5-phosphate (R01057, EC 5.4.2.7). Catalysed by phosphopentomutase: SAM46_03345.
UMP <=> Uracil. UMP + Diphosphate <=> Uracil + 5-Phospho-alpha-D-ribose 1-diphosphate (R00966, EC 2.4.2.9). Catalysed by uracil phosphoribosyltransferase: upp (SAM46_00600).
Thiamin diphosphate <=> Thiamin monophosphate. Thiamin diphosphate + H2O <=> Thiamin monophosphate + Orthophosphate (R00615, EC 3.6.1.-). Catalysed by ribosome biogenesis GTPase / thiamine phosphate phosphatase: rsgA.
Thiamin diphosphate <=> Thiamin triphosphate. Thiamin diphosphate + ADP <=> Thiamin triphosphate + AMP (R11319, EC 2.7.4.3). Catalysed by adenylate kinase: SAM46_00420.
D-Glucuronolactone <=> D-Glucarate. D-Glucuronolactone + NAD+ + 2 H2O <=> D-Glucarate + NADH + H+ (R02957, EC 1.2.1.3). Catalysed by aldehyde dehydrogenase (NAD+): SAM46_00200.
Indole-3-acetaldehyde <=> Indole-3-acetate. Indole-3-acetaldehyde + NAD+ + H2O <=> Indole-3-acetate + NADH + H+ (R02678, EC 1.2.1.3). Catalysed by aldehyde dehydrogenase (NAD+): SAM46_00200.
Nicotinate D-ribonucleotide <=> Nicotinate. Nicotinate D-ribonucleotide + Diphosphate + ADP + Orthophosphate <=> Nicotinate + 5-Phospho-alpha-D-ribose 1-diphosphate + ATP + H2O + H+ (R01724, EC 6.3.4.21). Catalysed by nicotinate phosphoribosyltransferase: SAM46_02230.
Nicotinate D-ribonucleoside <=> Nicotinate. Nicotinate D-ribonucleoside + Orthophosphate <=> Nicotinate + alpha-D-Ribose 1-phosphate + H+ (R02295, EC 2.4.2.1). Catalysed by purine-nucleoside phosphorylase: deoD.
dGDP <=> dGTP. dGTP + Pyruvate <=> dGDP + Phosphoenolpyruvate (R01858, EC 2.7.1.40). Catalysed by pyruvate kinase: pyk.
dGDP <=> dGMP. ATP + dGMP <=> ADP + dGDP (R02090, EC 2.7.4.8). Catalysed by guanylate kinase: gmk.
dCDP <=> dCMP. ATP + dCMP <=> ADP + dCDP (R01665, EC 2.7.4.25). Catalysed by CMP/dCMP kinase: cmk.
Thymine <=> Thymidine. Thymidine + Orthophosphate <=> Thymine + 2-Deoxy-D-ribose 1-phosphate (R01570, EC 2.4.2.2). Catalysed by pyrimidine-nucleoside phosphorylase: SAM46_01620.
Thymidine <=> dTMP. ATP + Thymidine <=> ADP + dTMP (R01567, EC 2.7.1.21). Catalysed by thymidine kinase: SAM46_02310.
S-Adenosyl-L-homocysteine <=> S-Inosyl-L-homocysteine. S-Adenosyl-L-homocysteine + H2O <=> S-Inosyl-L-homocysteine + Ammonia (R00193, EC 3.5.4.28). Catalysed by 5-methylthioadenosine/S-adenosylhomocysteine deaminase: SAM46_01435.
Propanoate <=> Propanoyl phosphate. ATP + Propanoate <=> ADP + Propanoyl phosphate (R01353, EC 2.7.2.1). Catalysed by acetate kinase: SAM46_00460.
4-Aminobutyraldehyde <=> 4-Aminobutanoate. 4-Aminobutyraldehyde + NADP+ + H2O <=> 4-Aminobutanoate + NADPH + H+ (R01986, EC 1.2.1.3). Catalysed by aldehyde dehydrogenase (NAD+): SAM46_00200.
4-Aminobutyraldehyde <=> 4-Aminobutanoate. 4-Aminobutyraldehyde + NAD+ + H2O <=> 4-Aminobutanoate + NADH + H+ (R02549, EC 1.2.1.3). Catalysed by aldehyde dehydrogenase (NAD+): SAM46_00200.
3'-Phosphoadenylyl sulfate <=> Adenylyl sulfate. 3'-Phosphoadenylyl sulfate + H2O <=> Adenylyl sulfate + Orthophosphate (R00508, EC 3.1.3.7). Catalysed by bifunctional oligoribonuclease and PAP phosphatase NrnA: SAM46_03095, SAM46_03100.
sn-Glycerol 3-phosphate <=> Glycerone phosphate. sn-Glycerol 3-phosphate + NAD+ <=> Glycerone phosphate + NADH + H+ (R00842, EC 1.1.1.94). Catalysed by glycerol-3-phosphate dehydrogenase (NAD(P)+): SAM46_00645.
sn-Glycerol 3-phosphate <=> Glycerone phosphate. sn-Glycerol 3-phosphate + NADP+ <=> Glycerone phosphate + NADPH + H+ (R00844, EC 1.1.1.94). Catalysed by glycerol-3-phosphate dehydrogenase (NAD(P)+): SAM46_00645.
sn-Glycerol 3-phosphate <=> 1-Acyl-sn-glycerol 3-phosphate. Acyl phosphate + sn-Glycerol 3-phosphate <=> 1-Acyl-sn-glycerol 3-phosphate + Orthophosphate (R12241, EC 2.3.1.275). Catalysed by acyl phosphate:glycerol-3-phosphate acyltransferase: plsY (SAM46_00115).
CDP-diacylglycerol <=> Phosphatidylglycerophosphate. CDP-diacylglycerol + sn-Glycerol 3-phosphate <=> CMP + Phosphatidylglycerophosphate (R01801, EC 2.7.8.5). Catalysed by CDP-diacylglycerol---glycerol-3-phosphate 3-phosphatidyltransferase: pgsA (SAM46_01950).
Cardiolipin <=> Phosphatidylglycerol. 2 Phosphatidylglycerol <=> Cardiolipin + Glycerol (R07390, EC 2.7.8.-). Catalysed by cardiolipin synthase A/B: SAM46_02775.
D-Glucose 6-phosphate <=> D-Fructose 6-phosphate (R00771, EC 5.3.1.9). Catalysed by glucose-6-phosphate isomerase: SAM46_02720.
Cys-Gly <=> Glycine + L-Cysteine. Cys-Gly + H2O <=> L-Cysteine + Glycine (R00899, EC 3.4.11.1). Catalysed by leucyl aminopeptidase: SAM46_02620, SAM46_02675.
R-S-Cysteinylglycine <=> S-Substituted L-cysteine. R-S-Cysteinylglycine + H2O <=> S-Substituted L-cysteine + Glycine (R04951, EC 3.4.11.1). Catalysed by leucyl aminopeptidase: SAM46_02620, SAM46_02675.
Peptide <=> L-Proline. Peptide + H2O <=> L-Proline + Peptide (R00135, EC 3.4.11.5). Catalysed by proline iminopeptidase: pip (SAM46_03350).
L-Asparagine <=> L-Aspartate. ATP + L-Aspartate + Ammonia <=> AMP + Diphosphate + L-Asparagine (R00483, EC 6.3.1.1). Catalysed by aspartate--ammonia ligase: asnA (SAM46_01360).
Imidazole-4-acetaldehyde <=> Imidazole-4-acetate. Imidazole-4-acetaldehyde + NAD+ + H2O <=> Imidazole-4-acetate + NADH + H+ (R04065, EC 1.2.1.3). Catalysed by aldehyde dehydrogenase (NAD+): SAM46_00200.
Nicotinamide-beta-riboside <=> Nicotinamide. Nicotinamide-beta-riboside + Orthophosphate <=> Nicotinamide + alpha-D-Ribose 1-phosphate (R02294, EC 2.4.2.1). Catalysed by purine-nucleoside phosphorylase: deoD.
Nicotinamide D-ribonucleotide <=> NAD+. ATP + Nicotinamide D-ribonucleotide <=> Diphosphate + NAD+ (R00137, EC 2.7.7.18). Catalysed by nicotinate-nucleotide adenylyltransferase: SAM46_01825.
Deoxycytidine <=> Deoxyuridine. Deoxycytidine + H2O <=> Deoxyuridine + Ammonia (R02485, EC 3.5.4.5). Catalysed by cytidine deaminase: cdd.
Deoxyuridine <=> dUMP. ATP + Deoxyuridine <=> ADP + dUMP (R02099, EC 2.7.1.21). Catalysed by thymidine kinase: SAM46_02310.
Deoxyuridine <=> Uracil. Deoxyuridine + Orthophosphate <=> Uracil + 2-Deoxy-D-ribose 1-phosphate (R02484, EC 2.4.2.2, 2.4.2.1). Catalysed by pyrimidine-nucleoside phosphorylase: SAM46_01620; purine-nucleoside phosphorylase: deoD.
beta-D-Fructose 6-phosphate <=> alpha-D-Glucose 6-phosphate. alpha-D-Glucose 6-phosphate <=> beta-D-Fructose 6-phosphate (R02740, EC 5.3.1.9). Catalysed by glucose-6-phosphate isomerase: SAM46_02720.
2-Deoxy-D-ribose 1-phosphate <=> 2-Deoxy-D-ribose 5-phosphate (R02749, EC 5.4.2.7). Catalysed by phosphopentomutase: SAM46_03345.
2-Deoxy-D-ribose 5-phosphate <=> D-Glyceraldehyde 3-phosphate. 2-Deoxy-D-ribose 5-phosphate <=> D-Glyceraldehyde 3-phosphate + Acetaldehyde (R01066, EC 4.1.2.4). Catalysed by deoxyribose-phosphate aldolase: deoC (SAM46_01615).
4-Trimethylammoniobutanal <=> 4-Trimethylammoniobutanoate. 4-Trimethylammoniobutanal + NAD+ + H2O <=> 4-Trimethylammoniobutanoate + NADH + H+ (R03283, EC 1.2.1.3). Catalysed by aldehyde dehydrogenase (NAD+): SAM46_00200.
2',3'-Cyclic AMP <=> 3'-AMP. 2',3'-Cyclic AMP + H2O <=> 3'-AMP (R03537, EC 3.1.4.16). Catalysed by 2',3'-cyclic-nucleotide 2'-phosphodiesterase: SAM46_02870.
2',3'-Cyclic UMP <=> 3'-UMP. 2',3'-Cyclic UMP + H2O <=> 3'-UMP (R03538, EC 3.1.4.16). Catalysed by 2',3'-cyclic-nucleotide 2'-phosphodiesterase: SAM46_02870.
D-Allose 6-phosphate <=> D-Allulose 6-phosphate (R09030, EC 5.3.1.6). Catalysed by ribose 5-phosphate isomerase B: SAM46_02765.
L-Selenocysteine <=> L-Alanine + Hydrogen selenide. L-Selenocysteine + Reduced acceptor <=> Hydrogen selenide + L-Alanine + Acceptor (R03599, EC 4.4.1.16). Catalysed by cysteine desulfurase / selenocysteine lyase: SAM46_01810.
Glutaminyl-tRNA <=> L-Glutamyl-tRNA(Gln). Glutaminyl-tRNA + L-Glutamate + Orthophosphate + ADP <=> L-Glutamyl-tRNA(Gln) + L-Glutamine + ATP + H2O (R03905, EC 6.3.5.7). Catalysed by aspartyl-tRNA(Asn)/glutamyl-tRNA(Gln) amidotransferase subunit A: SAM46_00830; aspartyl-tRNA(Asn)/glutamyl-tRNA(Gln) amidotransferase subunit B: gatB (SAM46_00825); aspartyl-tRNA(Asn)/glutamyl-tRNA(Gln) amidotransferase subunit C: SAM46_00835.
L-Glutamyl-tRNA(Gln) <=> L-Glutamate. ATP + L-Glutamate + tRNA(Gln) <=> AMP + Diphosphate + L-Glutamyl-tRNA(Gln) (R03651, EC 6.1.1.24). Catalysed by nondiscriminating glutamyl-tRNA synthetase: gltX.
2',3'-Cyclic CMP <=> 3'-CMP. 2',3'-Cyclic CMP + H2O <=> 3'-CMP (R03929, EC 3.1.4.16). Catalysed by 2',3'-cyclic-nucleotide 2'-phosphodiesterase: SAM46_02870.
5-Hydroxyindoleacetaldehyde <=> 5-Hydroxyindoleacetate. 5-Hydroxyindoleacetaldehyde + NAD+ + H2O <=> 5-Hydroxyindoleacetate + H+ + NADH (R04903, EC 1.2.1.3). Catalysed by aldehyde dehydrogenase (NAD+): SAM46_00200.
L-Selenomethionine <=> Selenomethionyl-tRNA(Met). ATP + L-Selenomethionine + tRNA(Met) <=> AMP + Diphosphate + Selenomethionyl-tRNA(Met) (R04773, EC 6.1.1.10). Catalysed by methionyl-tRNA synthetase: metG (SAM46_01185).
2',3'-Cyclic GMP <=> Guanosine 3'-phosphate. 2',3'-Cyclic GMP + H2O <=> Guanosine 3'-phosphate (R05135, EC 3.1.4.16). Catalysed by 2',3'-cyclic-nucleotide 2'-phosphodiesterase: SAM46_02870.
trans-3-Chloroacrylic acid <=> trans-3-Chloroallyl aldehyde. trans-3-Chloroallyl aldehyde + H2O <=> trans-3-Chloroacrylic acid + 2 H+ (R05237, EC 1.2.1.3). Catalysed by aldehyde dehydrogenase (NAD+): SAM46_00200.
cis-3-Chloroacrylic acid <=> cis-3-Chloroallyl aldehyde. cis-3-Chloroallyl aldehyde + H2O <=> cis-3-Chloroacrylic acid + 2 H+ (R05238, EC 1.2.1.3). Catalysed by aldehyde dehydrogenase (NAD+): SAM46_00200.
Chloroacetic acid <=> Chloroacetaldehyde. Chloroacetaldehyde + NAD+ + H2O <=> Chloroacetic acid + NADH + H+ (R05286, EC 1.2.1.3). Catalysed by aldehyde dehydrogenase (NAD+): SAM46_00200.
Acyl-[acyl-carrier protein] <=> Acyl phosphate. Acyl-[acyl-carrier protein] + Orthophosphate <=> Acyl phosphate + Acyl-carrier protein (R12240, EC 2.3.1.274). Catalysed by phosphate acyltransferase: plsX (SAM46_02570).

Other genes on the map
SAM46_02155: F0F1 ATP synthase subunit A [K02108]
atpF (SAM46_02145): F0F1 ATP synthase subunit B [K02109]
atpE (SAM46_02150): ATP synthase F0 subunit C [K02110]
atpA (SAM46_02135): F0F1 ATP synthase subunit alpha [K02111; EC 7.1.2.2, 7.2.2.1]
SAM46_02295: ATP F0F1 synthase subunit alpha [K02111; EC 7.1.2.2, 7.2.2.1]
atpD (SAM46_02125): F0F1 ATP synthase subunit beta [K02112; EC 7.1.2.2, 7.2.2.1]
SAM46_02300: F0F1 ATP synthase subunit beta [K02112; EC 7.1.2.2, 7.2.2.1]
atpH (SAM46_02140): ATP synthase F1 subunit delta [K02113]
SAM46_02120: hypothetical protein [K02114]
atpG (SAM46_02130): ATP synthase F1 subunit gamma [K02115]

Modules complete in this genome
Glycolysis, core module involving three-carbon compounds (M00002)
PRPP biosynthesis, ribose-5P => PRPP (M00005)
F-type ATPase, prokaryotes and chloroplasts (M00157)
